test (arendma/Crekapp): Carotenoid biosynthesis
Organism: an organism or community that the file does not name
67 reactions and 16 genes.

1. alpha-carotene hydroxylase (zeinoxanthin forming) (arm)
   alpha-Carotene + H+ + NADPH + O2 → pmet_CHYA1  (thylakoid Lumen)
   Genes: A8JFE8 or A8I320 or Q4VKB5

2. alpha-carotene hydroxylase (zeinoxanthin forming) (No1)
   2.354e-05 prot_A8JFE8 [cytosol] + pmet_CHYA1 [thylakoid Lumen] → H2O [thylakoid Lumen] + NADP+ [thylakoid Lumen] + Zeinoxanthin [thylakoid Lumen]
   Genes: A8JFE8

3. zeinoxanthin hydroxylase (No1)
   H+ [thylakoid Lumen] + NADPH [thylakoid Lumen] + O2 [thylakoid Lumen] + Zeinoxanthin [thylakoid Lumen] + 1.2183e-05 prot_A5YU14 [cytosol] → H2O [thylakoid Lumen] + Lutein [thylakoid Lumen] + NADP+ [thylakoid Lumen]

4. lutein hydroxylase
   H+ + Lutein + NADPH + O2 → H2O + Loroxanthin + NADP+  (thylakoid Lumen)

5. lutein hydroxylase (reversible)
   H2O + Loroxanthin + NADP+ → H+ + Lutein + NADPH + O2  (thylakoid Lumen)

6. alpha-carotene hydroxylase (zeinoxanthin forming) (No2)
   2.354e-05 prot_A8I320 [cytosol] + pmet_CHYA1 [thylakoid Lumen] → H2O [thylakoid Lumen] + NADP+ [thylakoid Lumen] + Zeinoxanthin [thylakoid Lumen]
   Genes: A8I320

7. alpha-carotene hydroxylase (zeinoxanthin forming) (No3)
   2.354e-05 prot_Q4VKB5 [cytosol] + pmet_CHYA1 [thylakoid Lumen] → H2O [thylakoid Lumen] + NADP+ [thylakoid Lumen] + Zeinoxanthin [thylakoid Lumen]
   Genes: Q4VKB5

8. alpha-carotene hydroxylase (alpha-cryptoxanthin forming) (No1)
   alpha-Carotene [thylakoid Lumen] + H+ [thylakoid Lumen] + NADPH [thylakoid Lumen] + O2 [thylakoid Lumen] + 1.2183e-05 prot_A5YU14 [cytosol] → alpha-Cryptoxanthin [thylakoid Lumen] + H2O [thylakoid Lumen] + NADP+ [thylakoid Lumen]

9. cryptoxanthin hydroxylase, EC 1.14.99.45
   alpha-Cryptoxanthin + H+ + NADPH + O2 → H2O + Lutein + NADP+  (thylakoid Lumen)

10. phytoene synthase (No1)
   2 Geranylgeranyl diphosphate [chloroplast] + 0.005237 prot_Q6J214 [cytosol] → 2 H+ [chloroplast] + Phytoene [chloroplast] + 2 Diphosphate [chloroplast]
   Genes: Q6J214

11. phytoene desaturase (1) (No1)
   Phytoene [chloroplast] + oxidized plastoquinone [chloroplast] + 3.3875e-05 prot_Q6J213 [cytosol] → Phytofluene [chloroplast] + reduced plastoquinone [chloroplast]
   Genes: Q6J213

12. phytoene desaturase (2) (No1)
   Phytofluene [chloroplast] + oxidized plastoquinone [chloroplast] + 3.3875e-05 prot_Q6J213 [cytosol] → reduced plastoquinone [chloroplast] + zeta-Carotene [chloroplast]
   Genes: Q6J213

13. Neurosporene oxidoreductase (No1)
   Neurosporene [chloroplast] + O2 [chloroplast] + reduced plastoquinone [chloroplast] + 0.00066138 prot_A8I647 [cytosol] → 2 H2O [chloroplast] + Lycopene [chloroplast] + oxidized plastoquinone [chloroplast]
   Genes: A8I647

14. lycopene cyclase (gamma-carotene producing), EC 1.14.-.-
   Lycopene → gamma-Carotene  (chloroplast)
   Genes: Q4VKB6

15. lycopene cyclase (gamma-carotene producing) (reversible), EC 1.14.-.-
   gamma-Carotene → Lycopene  (chloroplast)
   Genes: Q4VKB6

16. lycopene cyclase (delta-carotene producing) (No1)
   Lycopene [chloroplast] + 3.9683e-06 prot_A8HWI0 [cytosol] → delta-Carotene [chloroplast]
   Genes: A8HWI0

17. lycopene cyclase (alpha-carotene producing), EC 1.14.-.-
   delta-Carotene → alpha-Carotene  (chloroplast)
   Genes: Q4VKB6

18. lycopene cyclase (alpha-carotene producing) (reversible), EC 1.14.-.-
   alpha-Carotene → delta-Carotene  (chloroplast)
   Genes: Q4VKB6

19. lycopene cyclase (epsilon-carotene producing) (No1)
   delta-Carotene [chloroplast] + 3.9683e-06 prot_A8HWI0 [cytosol] → epsilon-Carotene [chloroplast]
   Genes: A8HWI0

20. lycopene cyclase (epsilon-carotene producing) (reversible) (No1)
   epsilon-Carotene [chloroplast] + 3.9683e-06 prot_A8HWI0 [cytosol] → delta-Carotene [chloroplast]
   Genes: A8HWI0

21. lycopene cyclase (delta-carotene producing) (reversible) (No1)
   delta-Carotene [chloroplast] + 3.9683e-06 prot_A8HWI0 [cytosol] → Lycopene [chloroplast]
   Genes: A8HWI0

22. Neurosporene oxidoreductase (reversible) (No1)
   2 H2O [chloroplast] + Lycopene [chloroplast] + oxidized plastoquinone [chloroplast] + 3.3875e-05 prot_A8I647 [cytosol] → Neurosporene [chloroplast] + O2 [chloroplast] + reduced plastoquinone [chloroplast]
   Genes: A8I647

23. zeta-carotene desaturase (reversible) (No1)
   2 H2O [chloroplast] + Neurosporene [chloroplast] + oxidized plastoquinone [chloroplast] + 3.3875e-05 prot_A8I647 [cytosol] → O2 [chloroplast] + reduced plastoquinone [chloroplast] + zeta-Carotene [chloroplast]
   Genes: A8I647

24. zeta-carotene desaturase (No1)
   O2 [chloroplast] + reduced plastoquinone [chloroplast] + zeta-Carotene [chloroplast] + 0.00066138 prot_A8I647 [cytosol] → 2 H2O [chloroplast] + Neurosporene [chloroplast] + oxidized plastoquinone [chloroplast]
   Genes: A8I647

25. 15-cis-phytoene:plastoquinone oxidoreductase (No1)
   Phytoene [chloroplast] + oxidized plastoquinone [chloroplast] + 3.3875e-05 prot_Q6J213 [cytosol] → 15,9'-dicis-Phytofluene [chloroplast] + reduced plastoquinone [chloroplast]
   Genes: Q6J213

26. 15,9'-dicis-phytofluene:plastoquinone oxidoreductase (No1)
   15,9'-dicis-Phytofluene [chloroplast] + oxidized plastoquinone [chloroplast] + 3.3875e-05 prot_Q6J213 [cytosol] → reduced plastoquinone [chloroplast] + 9,15,9'-tricis-zeta-Carotene [chloroplast]
   Genes: Q6J213

27. phytoene desaturase (1) (reversible) (No1)
   Phytofluene [chloroplast] + reduced plastoquinone [chloroplast] + 3.3875e-05 prot_Q6J213 [cytosol] → Phytoene [chloroplast] + oxidized plastoquinone [chloroplast]
   Genes: Q6J213

28. 9,9'-dicis-zeta-carotene:quinone oxidoreductase (No1)
   9,9'-dicis-zeta-Carotene [chloroplast] + 2 oxidized plastoquinone [chloroplast] + 3.3875e-05 prot_A8I647 [cytosol] → 2 reduced plastoquinone [chloroplast] + 7,9,7',9'-tetracis-Lycopene [chloroplast]
   Genes: A8I647

29. phytoene desaturase (2) (reversible) (No1)
   reduced plastoquinone [chloroplast] + zeta-Carotene [chloroplast] + 3.3875e-05 prot_Q6J213 [cytosol] → Phytofluene [chloroplast] + oxidized plastoquinone [chloroplast]
   Genes: Q6J213

30. 7,9,7',9'-tetracis-lycopene cis-trans-isomerase (arm)
   7,9,7',9'-tetracis-Lycopene → pmet_TCLYCI  (chloroplast)
   Genes: A0A2K3CSZ6 or A0A2K3DFE7 or A0A2K3CSX3

31. 7,9,7',9'-tetracis-lycopene cis-trans-isomerase (No1)
   pmet_TCLYCI [chloroplast] + 1.9026e-08 prot_A0A2K3CSZ6 [cytosol] → Lycopene [chloroplast]
   Genes: A0A2K3CSZ6

32. 7,9,7',9'-tetracis-lycopene cis-trans-isomerase (reversible) (arm)
   Lycopene → pmet_TCLYCI_REV  (chloroplast)
   Genes: A0A2K3CSZ6 or A0A2K3DFE7 or A0A2K3CSX3

33. 7,9,7',9'-tetracis-lycopene cis-trans-isomerase (reversible) (No1)
   1.9026e-08 prot_A0A2K3CSZ6 [cytosol] + pmet_TCLYCI_REV [chloroplast] → 7,9,7',9'-tetracis-Lycopene [chloroplast]
   Genes: A0A2K3CSZ6

34. 7,9,7',9'-tetracis-lycopene cis-trans-isomerase (reversible) (No2)
   1.9026e-08 prot_A0A2K3DFE7 [cytosol] + pmet_TCLYCI_REV [chloroplast] → 7,9,7',9'-tetracis-Lycopene [chloroplast]
   Genes: A0A2K3DFE7

35. 7,9,7',9'-tetracis-lycopene cis-trans-isomerase (reversible) (No3)
   1.9026e-08 prot_A0A2K3CSX3 [cytosol] + pmet_TCLYCI_REV [chloroplast] → 7,9,7',9'-tetracis-Lycopene [chloroplast]
   Genes: A0A2K3CSX3

36. 7,9,7',9'-tetracis-lycopene cis-trans-isomerase (No2)
   pmet_TCLYCI [chloroplast] + 1.9026e-08 prot_A0A2K3DFE7 [cytosol] → Lycopene [chloroplast]
   Genes: A0A2K3DFE7

37. 7,9,7',9'-tetracis-lycopene cis-trans-isomerase (No3)
   pmet_TCLYCI [chloroplast] + 1.9026e-08 prot_A0A2K3CSX3 [cytosol] → Lycopene [chloroplast]
   Genes: A0A2K3CSX3

38. 9,15,9'-tricis-zeta-carotene cis-trans-isomerase, EC 5.2.1.12
   9,15,9'-tricis-zeta-Carotene → 9,9'-dicis-zeta-Carotene  (chloroplast)
   Genes: A0A2K3CNC7

39. 9,15,9'-tricis-zeta-carotene cis-trans-isomerase (reversible), EC 5.2.1.12
   9,9'-dicis-zeta-Carotene → 9,15,9'-tricis-zeta-Carotene  (chloroplast)
   Genes: A0A2K3CNC7

40. antheraxanthin:ascorbate oxidoreductase, EC 1.10.99.3
   Antheraxanthin + Ascorbate → Dehydroascorbate + H2O + Zeaxanthin  (thylakoid Lumen)
   Genes: A0A2K3DDX2

41. antheraxanthin:ascorbate oxidoreductase (reversible), EC 1.10.99.3
   Dehydroascorbate + H2O + Zeaxanthin → Antheraxanthin + Ascorbate  (thylakoid Lumen)
   Genes: A0A2K3DDX2

42. violaxanthin:ascorbate oxidoreductase (reversible), EC 1.10.99.3
   Antheraxanthin + Dehydroascorbate + H2O → Ascorbate + Violaxanthin  (thylakoid Lumen)
   Genes: A0A2K3DDX2

43. violaxanthin:ascorbate oxidoreductase, EC 1.10.99.3
   Ascorbate + Violaxanthin → Antheraxanthin + Dehydroascorbate + H2O  (thylakoid Lumen)
   Genes: A0A2K3DDX2

44. antheraxanthin,NADH:oxygen oxidoreductase (No1)
   Antheraxanthin [thylakoid Lumen] + H+ [thylakoid Lumen] + NADPH [thylakoid Lumen] + O2 [thylakoid Lumen] + 4.2088e-06 prot_Q84U73 [cytosol] → H2O [thylakoid Lumen] + NADP+ [thylakoid Lumen] + Violaxanthin [thylakoid Lumen]
   Genes: Q84U73

45. neoxanthin synthase, EC 5.3.99.9
   Violaxanthin → Neoxanthin  (thylakoid Lumen)

46. neoxanthin synthase (reversible), EC 5.3.99.9
   Neoxanthin → Violaxanthin  (thylakoid Lumen)

47. zeaxanthin,NADH:oxygen oxidoreductase (No1)
   H+ [thylakoid Lumen] + NADPH [thylakoid Lumen] + O2 [thylakoid Lumen] + Zeaxanthin [thylakoid Lumen] + 4.2088e-06 prot_Q84U73 [cytosol] → Antheraxanthin [thylakoid Lumen] + H2O [thylakoid Lumen] + NADP+ [thylakoid Lumen]
   Genes: Q84U73

48. beta-Cryptoxanthin hydroxylase (reversible) (arm)
   H2O + NADP+ + Zeaxanthin → pmet_BCRPTXANH_REV  (thylakoid Lumen)
   Genes: A8JFE8 or A8I320 or Q4VKB5

49. beta-Cryptoxanthin hydroxylase (reversible) (No1)
   6.4599e-07 prot_A8JFE8 [cytosol] + pmet_BCRPTXANH_REV [thylakoid Lumen] → beta-Cryptoxanthin [thylakoid Lumen] + H+ [thylakoid Lumen] + NADPH [thylakoid Lumen] + O2 [thylakoid Lumen]
   Genes: A8JFE8

50. beta-Cryptoxanthin hydroxylase (arm)
   beta-Cryptoxanthin + H+ + NADPH + O2 → pmet_BCRPTXANH  (thylakoid Lumen)
   Genes: A8JFE8 or A8I320 or Q4VKB5

51. beta-Cryptoxanthin hydroxylase (No1)
   2.354e-05 prot_A8JFE8 [cytosol] + pmet_BCRPTXANH [thylakoid Lumen] → H2O [thylakoid Lumen] + NADP+ [thylakoid Lumen] + Zeaxanthin [thylakoid Lumen]
   Genes: A8JFE8

52. beta-Cryptoxanthin hydroxylase (No2)
   2.354e-05 prot_A8I320 [cytosol] + pmet_BCRPTXANH [thylakoid Lumen] → H2O [thylakoid Lumen] + NADP+ [thylakoid Lumen] + Zeaxanthin [thylakoid Lumen]
   Genes: A8I320

53. beta-Cryptoxanthin hydroxylase (No3)
   2.354e-05 prot_Q4VKB5 [cytosol] + pmet_BCRPTXANH [thylakoid Lumen] → H2O [thylakoid Lumen] + NADP+ [thylakoid Lumen] + Zeaxanthin [thylakoid Lumen]
   Genes: Q4VKB5

54. beta-carotene hydroxylase (reversible) (arm)
   beta-Cryptoxanthin + H2O + NADP+ → pmet_BCAROH_REV  (thylakoid Lumen)
   Genes: A8JFE8 or A8I320 or Q4VKB5

55. beta-carotene hydroxylase (reversible) (No1)
   0.00041583 prot_A8JFE8 [cytosol] + pmet_BCAROH_REV [thylakoid Lumen] → beta-Carotene [thylakoid Lumen] + H+ [thylakoid Lumen] + NADPH [thylakoid Lumen] + O2 [thylakoid Lumen]
   Genes: A8JFE8

56. beta-carotene ketolase
   beta-Carotene + Reduced ferredoxin + O2 → Echinenone + Oxidized ferredoxin + 2 H+ + H2O  (thylakoid Lumen)
   Genes: A8IV40 and A0A2K3DTQ8

57. beta-carotene ketolase (reversible)
   Echinenone + Oxidized ferredoxin + 2 H+ + H2O → beta-Carotene + Reduced ferredoxin + O2  (thylakoid Lumen)
   Genes: A8IV40 and A0A2K3DTQ8

58. lycopene cyclase (beta-carotene producing) (reversible), EC 1.14.-.-
   beta-Carotene → gamma-Carotene  (thylakoid Lumen)
   Genes: Q4VKB6

59. lycopene cyclase (beta-carotene producing), EC 1.14.-.-
   gamma-Carotene → beta-Carotene  (thylakoid Lumen)
   Genes: Q4VKB6

60. beta-carotene hydroxylase (arm)
   beta-Carotene + H+ + NADPH + O2 → pmet_BCAROH  (thylakoid Lumen)
   Genes: A8JFE8 or A8I320 or Q4VKB5

61. beta-carotene hydroxylase (No1)
   pmet_BCAROH [thylakoid Lumen] + 2.354e-05 prot_A8JFE8 [cytosol] → beta-Cryptoxanthin [thylakoid Lumen] + H2O [thylakoid Lumen] + NADP+ [thylakoid Lumen]
   Genes: A8JFE8

62. beta-carotene hydroxylase (No2)
   pmet_BCAROH [thylakoid Lumen] + 2.354e-05 prot_A8I320 [cytosol] → beta-Cryptoxanthin [thylakoid Lumen] + H2O [thylakoid Lumen] + NADP+ [thylakoid Lumen]
   Genes: A8I320

63. beta-carotene hydroxylase (No3)
   pmet_BCAROH [thylakoid Lumen] + 2.354e-05 prot_Q4VKB5 [cytosol] → beta-Cryptoxanthin [thylakoid Lumen] + H2O [thylakoid Lumen] + NADP+ [thylakoid Lumen]
   Genes: Q4VKB5

64. beta-carotene hydroxylase (reversible) (No2)
   0.00041583 prot_A8I320 [cytosol] + pmet_BCAROH_REV [thylakoid Lumen] → beta-Carotene [thylakoid Lumen] + H+ [thylakoid Lumen] + NADPH [thylakoid Lumen] + O2 [thylakoid Lumen]
   Genes: A8I320

65. beta-carotene hydroxylase (reversible) (No3)
   0.00041583 prot_Q4VKB5 [cytosol] + pmet_BCAROH_REV [thylakoid Lumen] → beta-Carotene [thylakoid Lumen] + H+ [thylakoid Lumen] + NADPH [thylakoid Lumen] + O2 [thylakoid Lumen]
   Genes: Q4VKB5

66. beta-Cryptoxanthin hydroxylase (reversible) (No2)
   6.4599e-07 prot_A8I320 [cytosol] + pmet_BCRPTXANH_REV [thylakoid Lumen] → beta-Cryptoxanthin [thylakoid Lumen] + H+ [thylakoid Lumen] + NADPH [thylakoid Lumen] + O2 [thylakoid Lumen]
   Genes: A8I320

67. beta-Cryptoxanthin hydroxylase (reversible) (No3)
   6.4599e-07 prot_Q4VKB5 [cytosol] + pmet_BCRPTXANH_REV [thylakoid Lumen] → beta-Cryptoxanthin [thylakoid Lumen] + H+ [thylakoid Lumen] + NADPH [thylakoid Lumen] + O2 [thylakoid Lumen]
   Genes: Q4VKB5